Cardiolipin Biosynthesis CL(10:0/16:0/i-21:0/i-21:0) (SMP0178369)

Organism: Homo sapiens
Category: Metabolite Pathway / Metabolic

Reactions among these elements
1. Dihydroxyacetone phosphate + NADH => Glycerol 3-phosphate + NAD; enzyme: Glycerol-3-phosphate dehydrogenase [NAD(+)], cytoplasmic (GPD1)
2. Decanoyl-CoA + Glycerol 3-phosphate => Coenzyme A + LysoPA(10:0/0:0); enzyme: Glycerol-3-phosphate acyltransferase (GPAM), glycerol-3-phosphate acyltransferase

Proteins
Glycerol-3-phosphate dehydrogenase [NAD(+)], cytoplasmic (GPD1, P21695); 1-Acyl-sn-glycerol-3-phosphate acyltransferase epsilon (AGPAT5, Q9NUQ2); Phosphatidate cytidylyltransferase 2 (CDS2, O95674); CDP-diacylglycerol--glycerol-3-phosphate 3-phosphatidyltransferase, mitochondrial (PGS1, Q32NB8); Phosphatidylglycerophosphatase and protein-tyrosine phosphatase 1 (PTPMT1, Q8WUK0); Cardiolipin synthase (CRLS1, Q9UJA2); Glycerol-3-phosphate acyltransferase

Genes in the diagram
GPAM

Metabolites
CDP-DG(10:0/16:0); CDP-DG(i-21:0/i-21:0); Coenzyme A; Cytidine monophosphate; Cytidine triphosphate; Decanoyl-CoA; Dihydroxyacetone phosphate; Glycerol 3-phosphate; Hydrogen Ion; LysoPA(10:0/0:0); NAD; NADH; PA(10:0/16:0); PG(16:0/16:0); PGP(10:0/16:0); Phosphate; Pyrophosphate; Water

Description
Cardiolipin (CL) is an important component of the inner mitochondrial membrane where it constitutes about 20% of the total lipid composition. It is essential for the optimal function of numerous enzymes that are involved in mitochondrial energy metabolism (Wikipedia). Cardiolipin biosynthesis occurs mainly in the mitochondria, but there also exists an alternative synthesis route for CDP-diacylglycerol that takes place in the endoplasmic reticulum. This second route may supplement this pathway. All membrane-localized enzymes are coloured dark green in the image. First, dihydroxyacetone phosphate (or glycerone phosphate) from glycolysis is used by the cytosolic enzyme glycerol-3-phosphate dehydrogenase [NAD(+)] to synthesize sn-glycerol 3-phosphate. Second, the mitochondrial outer membrane enzyme glycerol-3-phosphate acyltransferase esterifies an acyl-group to the sn-1 position of sn-glycerol 3-phosphate to form 1-acyl-sn-glycerol 3-phosphate (lysophosphatidic acid or LPA). Third, the enzyme 1-acyl-sn-glycerol-3-phosphate acyltransferase converts LPA into phosphatidic acid (PA or 1,2-diacyl-sn-glycerol 3-phosphate) by esterifying an acyl-group to the sn-2 position of the glycerol backbone. PA is then transferred to the inner mitochondrial membrane to continue cardiolipin synthesis. Fourth, magnesium-dependent phosphatidate cytidylyltransferase catalyzes the conversion of PA into CDP-diacylglycerol. Fifth, CDP-diacylglycerol--glycerol-3-phosphate 3-phosphatidyltransferase synthesizes phosphatidylglycerophosphate (PGP). Sixth, phosphatidylglycerophosphatase and protein-tyrosine phosphatase dephosphorylates PGP to form phosphatidylglycerol (PG). Last, cardiolipin synthase catalyzes the synthesis of cardiolipin by transferring a phosphatidyl group from a second CDP-diacylglycerol to PG. It requires a divalent metal cation cofactor.

References
PMID 16678169, PMID 21173190, PMID 22409430, PMID 18238778, PMID 16460752, PMID 24549054, PMID 7772607, PMID 14702039, PMID 17974005